SRR9206179.asm1 (Gibbons-Lab/2021_microbiome_course_data): Folate Metabolism
Organism: an organism or community that the file does not name
18 reactions and 19 genes.
The model file names no subsystems; reactions are grouped by the subsystem or pathway that their identifiers have in BiGG, VMH, KEGG or MetaCyc, so a group may be only a fragment of its pathway.

reaction | equation | compartment | EC | gene rule | PMID
AKP1: Alkaline phosphatase  Dihydroneopterin | 2-Amino-4-hydroxy-6-(erythro-1,2,3-trihydroxypropyl)dihydropteridine triphosphate + 3 H2O → Dihydroneopterin + 2 H+ + 3 Phosphate | cytosol | 3.1.3.1 | k141_97_44 | -
FOLR2: Folate reductase | Folate + Nicotinamide adenine dinucleotide phosphate - reduced + H+ → 7,8-Dihydrofolate + Nicotinamide adenine dinucleotide phosphate | cytosol | 1.5.1.3 | k141_75_174 | -
FTCD: Formimidoyltransferase cyclodeaminase reversible | 5-Formiminotetrahydrofolate + 2 H+ → 5,10-Methenyltetrahydrofolate + Ammonium | cytosol | 4.3.1.4 | k141_109_18 | -
MTHFC: Methenyltetrahydrofolate cyclohydrolase | H2O + 5,10-Methenyltetrahydrofolate ⇌ 10-Formyltetrahydrofolate + H+ | cytosol | 1.5.1.15, 3.5.4.9 | k141_109_16 or k141_17_49 or k141_61_71 | -
FTHFD: Formyltetrahydrofolate deformylase | 10-Formyltetrahydrofolate + H2O → Formate + H+ + 5,6,7,8-Tetrahydrofolate | cytosol | 3.5.1.10 | k141_21_25 | -
FTHFLi: Formate-tetrahydrofolate ligase | ATP + Formate + 5,6,7,8-Tetrahydrofolate → 10-Formyltetrahydrofolate + ADP + Phosphate | cytosol | 6.3.4.3 | k141_17_49 or k141_61_71 | -
GLYCL: Glycine Cleavage System | Glycine + Nicotinamide adenine dinucleotide + 5,6,7,8-Tetrahydrofolate → CO2 + 5,10-Methylenetetrahydrofolate + Nicotinamide adenine dinucleotide - reduced + Ammonium | cytosol | 1.4.4.2, 1.8.1.4, 2.1.2.10 | k141_81_4 or (k141_116_6 and k141_39_50 and k141_79_72 and k141_81_4) | -
MTHFD: Methylenetetrahydrofolate dehydrogenase (NADP) | 5,10-Methylenetetrahydrofolate + Nicotinamide adenine dinucleotide phosphate ⇌ 5,10-Methenyltetrahydrofolate + Nicotinamide adenine dinucleotide phosphate - reduced | cytosol | 1.5.1.5 | k141_17_49 or k141_61_71 | -
MTHFC_1: Methenyltetrahydrofolate cyclohydrolase | H2O + 5,10-Methenyltetrahydrofolate → 10-Formyltetrahydrofolate + H+ | cytosol | 1.5.1.15, 3.5.4.9 | k141_17_49 | -
THFAT: Tetrahydrofolate aminomethyltransferase | H2O + 5,10-Methenyltetrahydrofolate → 5-Formyltetrahydrofolate + H+ | cytosol | 2.1.2.10 | k141_61_70 | -
FOMETRi: Aminomethyltransferase | 5-Formyltetrahydrofolate + H+ → H2O + 5,10-Methenyltetrahydrofolate | cytosol | 2.1.2.10 | k141_116_6 | -
FTHFCL: 5 formethyltetrahydrofolate cyclo ligase | 5-Formyltetrahydrofolate + ATP → ADP + 5,10-Methenyltetrahydrofolate + Phosphate | cytosol | 6.3.3.2 | k141_111_79 | -
GLUFT: 5-Formyltetrahydrofolate | 5-Formyltetrahydrofolate + L-Glutamate → N-Formyl-L-glutamate + 5,6,7,8-Tetrahydrofolate | cytosol | 2.1.2.5 | k141_109_18 | -
MTHFD2i: Methylenetetrahydrofolate dehydrogenase  NAD | 5,10-Methylenetetrahydrofolate + Nicotinamide adenine dinucleotide → 5,10-Methenyltetrahydrofolate + Nicotinamide adenine dinucleotide - reduced | cytosol | 1.5.1.15 | k141_17_49 or k141_20_67 | -
MTHFR2: 5,10-methylenetetrahydrofolate reductase (NADH) | 2 H+ + 5,10-Methylenetetrahydrofolate + Nicotinamide adenine dinucleotide - reduced → 5-Methyltetrahydrofolate + Nicotinamide adenine dinucleotide | cytosol | 1.5.1.20 | k141_70_4 | -
MTHFR3: 5 10 methylenetetrahydrofolatereductase  NADPH | 2 H+ + 5,10-Methylenetetrahydrofolate + Nicotinamide adenine dinucleotide phosphate - reduced → 5-Methyltetrahydrofolate + Nicotinamide adenine dinucleotide phosphate | cytosol | 1.5.1.20 | k141_70_4 or k141_86_85 | -
HPPK: 2-amino-4-hydroxy-6-hydroxymethyldihydropteridine diphosphokinase | 2 Amino 4 hydroxy 6 hydroxymethyl 7 8 dihydropteridine + ATP → 2 Amino 4 hydroxy 6 hydroxymethyl 7 8 dihydropteridine diphosphate + AMP + H+ | cytosol | - | k141_35_53 or k141_38_97 or k141_89_55 | -
FOLD3: Dihydropteroate synthase | 2 Amino 4 hydroxy 6 hydroxymethyl 7 8 dihydropteridine diphosphate + 4-Aminobenzoate → Dihydropteroate + Diphosphate | cytosol | 2.5.1.15 | k141_89_55 | -

Genes: k141_97_44, k141_89_55, k141_75_174, k141_116_6, k141_109_18, k141_111_79, k141_21_25, k141_17_49, k141_61_71, k141_81_4, k141_39_50, k141_79_72, k141_35_53, k141_38_97, k141_109_16, k141_20_67, k141_70_4, k141_86_85, k141_61_70